KBase model GCF_000317675.1: Riboflavin metabolism
Organism: Cyanobacterium aponinum PCC 10605
9 reactions and 5 genes.
The model file names no subsystems; reactions are grouped by the subsystem or pathway that their identifiers have in BiGG, VMH, KEGG or MetaCyc, so a group may be only a fragment of its pathway.

- D-Ribulose5-phosphate → Formate + H+ + 3-4-dihydroxy-2-butanone4-phosphate in the cytosol. D-ribulose 5-phosphate formate-lyase (L-3,4-dihydroxybutan-2-one 4-phosphate-forming) (EC 4.1.99.12), encoded by CYAN10605_RS00650.
- 4--1-D-Ribitylamino-5-aminouracil + 3-4-dihydroxy-2-butanone4-phosphate ⇌ 2 H2O + Phosphate + H+ + 6-7-Dimethyl-8--1-D-ribityllumazine in the cytosol. 5-amino-6-(D-ribitylamino)uracil butanedionetransferase (EC 2.5.1.78), encoded by CYAN10605_RS07670.
- H+ + 2 6-7-Dimethyl-8--1-D-ribityllumazine → Riboflavin + 4--1-D-Ribitylamino-5-aminouracil in the cytosol. 6,7-Dimethyl-8-(1-D-ribityl)lumazine:6,7-dimethyl-8-(1-D-ribityl)lumazine 2,3-butanediyltransferase (EC 2.5.1.9), encoded by CYAN10605_RS01100.
- ATP + Riboflavin ⇌ ADP + FMN + H+ in the cytosol. ATP:riboflavin 5'-phosphotransferase (EC 2.7.1.26), encoded by CYAN10605_RS10460.
- ATP + FMN → PPi + FAD in the cytosol. ATP:FMN adenylyltransferase (EC 2.7.7.2), encoded by CYAN10605_RS10460.
- 3 H2O + GTP → PPi + Formate + 3 H+ + 2,5-Diamino-6-(5'-phosphoribosylamino)-4-pyrimidineone in the cytosol. GTP 7,8-8,9-dihydrolase (diphosphate-forming) (EC 3.5.4.25), encoded by CYAN10605_RS00650.
- H2O + H+ + 2,5-Diamino-6-(5'-phosphoribosylamino)-4-pyrimidineone → NH3 + 5-Amino-6--5-phosphoribosylaminouracil in the cytosol. 2,5-Diamino-6-hydroxy-4-(5-phosphoribosylamino)-pyrimidine 2-aminohydrolase (EC 3.5.4.26), encoded by CYAN10605_RS08925.
- NADP + 5-Amino-6--5-phosphoribitylaminouracil ⇌ NADPH + H+ + 5-Amino-6--5-phosphoribosylaminouracil in the cytosol. 5-amino-6-(5-phosphoribitylamino)uracil:NADP+ 1'-oxidoreductase (EC 1.1.1.193), encoded by CYAN10605_RS08925.
- H2O + 5-Amino-6--5-phosphoribitylaminouracil → Phosphate + 4--1-D-Ribitylamino-5-aminouracil in the cytosol. pyrimidine phosphatase (EC 3.1.3.-, 3.1.3.104), no gene assigned.